Microbial metabolism in diverse environments - Oryctolagus cuniculus (rabbit) (part 1 of 2)
KEGG pathway ocu01120
Organism: Oryctolagus cuniculus (rabbit) (Eukaryotes > Animals > Mammals > Lagomorpha)
Genes are placed on KEGG's reference pathway by orthology. The organism may not use every step.
Class: Pathway map

Pentose phosphate pathway (Pentose phosphate cycle) (module M00004, complete in this genome):
1. beta-D-Glucose 6-phosphate <=> D-Glucono-1,5-lactone 6-phosphate. beta-D-Glucose 6-phosphate + NADP+ <=> D-Glucono-1,5-lactone 6-phosphate + NADPH + H+ (R02736, EC 1.1.1.363, 1.1.1.49). Catalysed by glucose-6-phosphate 1-dehydrogenase: G6PD (100328765). Alternatively: beta-D-Glucose 6-phosphate + NAD+ <=> D-Glucono-1,5-lactone 6-phosphate + NADH + H+ (R10907, EC 1.1.1.363). Catalysed by glucose-6-phosphate 1-dehydrogenase: G6PD.
2. D-Glucono-1,5-lactone 6-phosphate <=> 6-Phospho-D-gluconate. D-Glucono-1,5-lactone 6-phosphate + H2O <=> 6-Phospho-D-gluconate (R02035, EC 3.1.1.31). Catalysed by 6-phosphogluconolactonase: PGLS (127486217).
3. 6-Phospho-D-gluconate <=> D-Ribulose 5-phosphate. 6-Phospho-D-gluconate + NADP+ <=> D-Ribulose 5-phosphate + CO2 + NADPH + H+ (R01528, EC 1.1.1.44). Catalysed by 6-phosphogluconate dehydrogenase: PGD (100353441), 103350833. Alternatively: 6-Phospho-D-gluconate + NAD+ <=> D-Ribulose 5-phosphate + CO2 + NADH + H+ (R10221, EC 1.1.1.343). Catalysed by 6-phosphogluconate dehydrogenase: PGD, 103350833.
4. D-Ribulose 5-phosphate <=> D-Xylulose 5-phosphate (R01529, EC 5.1.3.1). Catalysed by ribulose-phosphate 3-epimerase: RPE (100342117).
5. From the product of step 3: D-Ribulose 5-phosphate <=> D-Ribose 5-phosphate. D-Ribose 5-phosphate <=> D-Ribulose 5-phosphate (R01056, EC 5.3.1.6). Catalysed by ribose 5-phosphate isomerase A: 100337939, RPIA (100347639), 103345493, 103347291.
6. D-Ribose 5-phosphate + D-Xylulose 5-phosphate <=> Sedoheptulose 7-phosphate + D-Glyceraldehyde 3-phosphate. Sedoheptulose 7-phosphate + D-Glyceraldehyde 3-phosphate <=> D-Ribose 5-phosphate + D-Xylulose 5-phosphate (R01641, EC 2.2.1.1). Catalysed by transketolase: TKTL2 (100348272), TKT (100350406), TKTL1 (100354239), 103345583.
7. Sedoheptulose 7-phosphate + D-Glyceraldehyde 3-phosphate <=> D-Erythrose 4-phosphate + D-Fructose 6-phosphate (R08575, EC 2.2.1.2). Catalysed by transaldolase: TALDO1 (127486227).
8. D-Erythrose 4-phosphate + D-Xylulose 5-phosphate <=> D-Fructose 6-phosphate + D-Glyceraldehyde 3-phosphate. D-Fructose 6-phosphate + D-Glyceraldehyde 3-phosphate <=> D-Erythrose 4-phosphate + D-Xylulose 5-phosphate (R01067, EC 2.2.1.1). Catalysed by transketolase: TKTL2, TKT, TKTL1, 103345583.
9. D-Fructose 6-phosphate <=> alpha-D-Glucose 6-phosphate. alpha-D-Glucose 6-phosphate <=> D-Fructose 6-phosphate (R13199, EC 5.3.1.9). Catalysed by glucose-6-phosphate isomerase: GPI (100008744).
10. alpha-D-Glucose 6-phosphate <=> beta-D-Glucose 6-phosphate (R02739, EC 5.3.1.9). Catalysed by glucose-6-phosphate isomerase: GPI.

Reductive pentose phosphate cycle (Calvin cycle) (module M00165, partly present):
1. CO2 + D-Ribulose 1,5-bisphosphate <=> 3-Phospho-D-glycerate. Reaction R00024. No gene is listed for this step.
2. 3-Phospho-D-glycerate <=> 3-Phospho-D-glyceroyl phosphate. ATP + 3-Phospho-D-glycerate <=> ADP + 3-Phospho-D-glyceroyl phosphate (R01512, EC 2.7.2.3). Catalysed by phosphoglycerate kinase: PGK1 (100343505), 100348124, PGK2 (100358794).
3. 3-Phospho-D-glyceroyl phosphate <=> D-Glyceraldehyde 3-phosphate. D-Glyceraldehyde 3-phosphate + Orthophosphate + NAD+ <=> 3-Phospho-D-glyceroyl phosphate + NADH + H+ (R01061, EC 1.2.1.12). Catalysed by glyceraldehyde 3-phosphate dehydrogenase (phosphorylating): GAPDH (100009074).
4. D-Glyceraldehyde 3-phosphate <=> Glycerone phosphate (R01015, EC 5.3.1.1). Catalysed by triosephosphate isomerase (TIM): TPI1 (100348316).
5. D-Glyceraldehyde 3-phosphate + Glycerone phosphate <=> D-Fructose 1,6-bisphosphate. D-Fructose 1,6-bisphosphate <=> Glycerone phosphate + D-Glyceraldehyde 3-phosphate (R01068, EC 4.1.2.13). Catalysed by fructose-bisphosphate aldolase, class I: ALDOA (100009055), ALDOB (100328925), ALDOC (100346653).
6. D-Fructose 1,6-bisphosphate <=> D-Fructose 6-phosphate. D-Fructose 1,6-bisphosphate + H2O <=> D-Fructose 6-phosphate + Orthophosphate (R00762, EC 3.1.3.11). Catalysed by fructose-1,6-bisphosphatase I: FBP2 (100008853), FBP1 (100008863).
7. D-Fructose 6-phosphate + D-Glyceraldehyde 3-phosphate <=> D-Erythrose 4-phosphate + D-Xylulose 5-phosphate. Reaction R01067 (TKTL2, TKT, TKTL1, 103345583), as in step 8 of module M00004.
8. D-Erythrose 4-phosphate + Glycerone phosphate <=> Sedoheptulose 1,7-bisphosphate. Sedoheptulose 1,7-bisphosphate <=> Glycerone phosphate + D-Erythrose 4-phosphate (R01829, EC 4.1.2.13). Catalysed by fructose-bisphosphate aldolase, class I: ALDOA, ALDOB, ALDOC.
9. From the product of step 7: D-Erythrose 4-phosphate + D-Fructose 6-phosphate <=> Sedoheptulose 7-phosphate + D-Glyceraldehyde 3-phosphate. Reaction R08575 (TALDO1), as in step 7 of module M00004.
10. From the product of step 8: Sedoheptulose 1,7-bisphosphate <=> Sedoheptulose 7-phosphate. Reaction R01845. No gene is listed for this step.
11. Sedoheptulose 7-phosphate + D-Glyceraldehyde 3-phosphate <=> D-Ribose 5-phosphate + D-Xylulose 5-phosphate. Reaction R01641 (TKTL2, TKT, TKTL1, 103345583), as in step 6 of module M00004.
12. D-Ribose 5-phosphate <=> D-Ribulose 5-phosphate. Reaction R01056 (100337939, RPIA, 103345493, 103347291), as in step 5 of module M00004.
13. From the product of step 11: D-Xylulose 5-phosphate <=> D-Ribulose 5-phosphate. Reaction R01529 (RPE), as in step 4 of module M00004.
14. D-Ribulose 5-phosphate <=> D-Ribulose 1,5-bisphosphate. Reaction R01523. No gene is listed for this step.

Further reactions:
  Acetyl-CoA <=> Malonyl-CoA. ATP + Acetyl-CoA + HCO3- <=> ADP + Orthophosphate + Malonyl-CoA (R00742, EC 6.4.1.2). Catalysed by acetyl-CoA carboxylase / biotin carboxylase 2: ACACB (100339362); acetyl-CoA carboxylase / biotin carboxylase 1: ACACA (100355970).
  3-Hydroxypropionyl-CoA <=> Propenoyl-CoA. 3-Hydroxypropionyl-CoA <=> Propenoyl-CoA + H2O (R03045, EC 4.2.1.17). Catalysed by enoyl-CoA hydratase: ECHS1 (100341040); enoyl-CoA hydratase / 3-hydroxyacyl-CoA dehydrogenase / 3,2-trans-enoyl-CoA isomerase: EHHADH (100346381); enoyl-CoA hydratase / long-chain 3-hydroxyacyl-CoA dehydrogenase: HADHA (100355022).
  Propanoyl-CoA <=> (S)-Methylmalonyl-CoA. ATP + Propanoyl-CoA + HCO3- <=> ADP + Orthophosphate + (S)-Methylmalonyl-CoA (R01859, EC 6.4.1.3). Catalysed by propionyl-CoA carboxylase alpha subunit: PCCA (100357836); propionyl-CoA carboxylase beta subunit: PCCB (100340508).
  (S)-Methylmalonyl-CoA <=> (R)-Methylmalonyl-CoA. (R)-Methylmalonyl-CoA <=> (S)-Methylmalonyl-CoA (R02765, EC 5.1.99.1). Catalysed by methylmalonyl-CoA/ethylmalonyl-CoA epimerase: MCEE (100343924).
  (R)-Methylmalonyl-CoA <=> Succinyl-CoA (R00833, EC 5.4.99.2). Catalysed by methylmalonyl-CoA mutase: MMUT (100357233).
  Succinate <=> Fumarate. Quinone + Succinate <=> Hydroquinone + Fumarate (R02164, EC 1.3.5.1). Catalysed by succinate dehydrogenase (ubiquinone) flavoprotein subunit: SDHA (100328584); succinate dehydrogenase (ubiquinone) iron-sulfur subunit: SDHB (100328585); succinate dehydrogenase (ubiquinone) cytochrome b560 subunit: SDHC (103350026); succinate dehydrogenase (ubiquinone) membrane anchor subunit: 100341256, 100346169, SDHD (108175360).
  Fumarate <=> (S)-Malate. (S)-Malate <=> Fumarate + H2O (R01082, EC 4.2.1.2). Catalysed by fumarate hydratase, class II: 100353481, 100354715, FH (100357596).
  Crotonoyl-CoA <=> (S)-3-Hydroxybutanoyl-CoA. (S)-3-Hydroxybutanoyl-CoA <=> Crotonoyl-CoA + H2O (R03026, EC 4.2.1.17). Catalysed by enoyl-CoA hydratase: ECHS1; enoyl-CoA hydratase / 3-hydroxyacyl-CoA dehydrogenase / 3,2-trans-enoyl-CoA isomerase: EHHADH; enoyl-CoA hydratase / long-chain 3-hydroxyacyl-CoA dehydrogenase: HADHA.
  (S)-3-Hydroxybutanoyl-CoA <=> Acetoacetyl-CoA. (S)-3-Hydroxybutanoyl-CoA + NAD+ <=> Acetoacetyl-CoA + NADH + H+ (R01975, EC 1.1.1.35). Catalysed by 3-hydroxyacyl-CoA dehydrogenase: HADH (100352945); enoyl-CoA hydratase / 3-hydroxyacyl-CoA dehydrogenase / 3,2-trans-enoyl-CoA isomerase: EHHADH.
  Acetoacetyl-CoA <=> Acetyl-CoA. 2 Acetyl-CoA <=> CoA + Acetoacetyl-CoA (R00238, EC 2.3.1.9). Catalysed by acetyl-CoA C-acetyltransferase: ACAT2 (100340500), ACAT1 (100350797).
  Pyruvate <=> Oxaloacetate. ATP + Pyruvate + HCO3- <=> ADP + Orthophosphate + Oxaloacetate (R00344, EC 6.4.1.1). Catalysed by pyruvate carboxylase: PC (103346574).
  Oxaloacetate <=> (S)-Malate. (S)-Malate + NAD+ <=> Oxaloacetate + NADH + H+ (R00342, EC 1.1.1.37). Catalysed by malate dehydrogenase: MDH1 (100341412); malate dehydrogenase: MDH2 (100354776).
  2-Oxoglutarate <=> Isocitrate. Isocitrate + NADP+ <=> 2-Oxoglutarate + CO2 + NADPH + H+ (R00267, EC 1.1.1.42). Catalysed by isocitrate dehydrogenase: IDH1 (100328559), IDH2 (100340796).
  Isocitrate <=> cis-Aconitate. Isocitrate <=> cis-Aconitate + H2O (R01900, EC 4.2.1.3). Catalysed by aconitate hydratase: ACO1 (100009154), ACO2 (100352714).
  cis-Aconitate <=> Citrate. Citrate <=> cis-Aconitate + H2O (R01325, EC 4.2.1.3). Catalysed by aconitate hydratase: ACO1, ACO2.
  Citrate <=> Acetyl-CoA. ATP + Citrate + CoA <=> ADP + Orthophosphate + Acetyl-CoA + Oxaloacetate (R00352, EC 2.3.3.8). Catalysed by ATP citrate (pro-S)-lyase: ACLY (100346747), 127489013.
  (2S)-Ethylmalonyl-CoA <=> (2R)-Ethylmalonyl-CoA (R09979, EC 5.1.99.1). Catalysed by methylmalonyl-CoA/ethylmalonyl-CoA epimerase: MCEE.
  Oxaloacetate + Acetyl-CoA <=> Citrate. Citrate + CoA <=> Acetyl-CoA + H2O + Oxaloacetate (R00351, EC 2.3.3.1). Catalysed by citrate synthase: CS (100327271), 127487388.
  Isocitrate <=> Oxalosuccinate. Isocitrate + NADP+ <=> Oxalosuccinate + NADPH + H+ (R01899, EC 1.1.1.42). Catalysed by isocitrate dehydrogenase: IDH1, IDH2.
  Oxalosuccinate <=> 2-Oxoglutarate. Oxalosuccinate <=> 2-Oxoglutarate + CO2 (R00268, EC 1.1.1.42). Catalysed by isocitrate dehydrogenase: IDH1, IDH2.
  2-Oxoglutarate <=> L-Glutamate. L-Glutamate + NADP+ + H2O <=> 2-Oxoglutarate + Ammonia + NADPH + H+ (R00248, EC 1.4.1.3). Catalysed by glutamate dehydrogenase (NAD(P)+): GLUD1 (100351029).
  Glutaryl-CoA <=> Crotonoyl-CoA. Glutaryl-CoA + Electron-transferring flavoprotein <=> Crotonoyl-CoA + Reduced electron-transferring flavoprotein + CO2 (R02488, EC 1.3.8.6). Catalysed by glutaryl-CoA dehydrogenase: GCDH (100343376).
  L-2-Aminoadipate <=> 2-Oxoadipate. L-2-Aminoadipate + 2-Oxoglutarate <=> 2-Oxoadipate + L-Glutamate (R01939, EC 2.6.1.39). Catalysed by kynurenine/2-aminoadipate aminotransferase: AADAT (100355602).
  Glycine <=> L-Serine. 5,10-Methylenetetrahydrofolate + Glycine + H2O <=> Tetrahydrofolate + L-Serine (R00945, EC 2.1.2.1). Catalysed by glycine hydroxymethyltransferase: SHMT2 (100009293), SHMT1 (100009405).
  L-Serine <=> Hydroxypyruvate. L-Serine + Glyoxylate <=> Hydroxypyruvate + Glycine (R00588, EC 2.6.1.45). Catalysed by alanine-glyoxylate transaminase / serine-glyoxylate transaminase / serine-pyruvate transaminase: AGXT (100009147).
  Hydroxypyruvate <=> D-Glycerate. D-Glycerate + NAD+ <=> Hydroxypyruvate + NADH + H+ (R01388, EC 1.1.1.81). Catalysed by glyoxylate/hydroxypyruvate reductase: GRHPR (100347792).
  D-Glycerate <=> 2-Phospho-D-glycerate. D-Glycerate + ATP <=> 2-Phospho-D-glycerate + ADP (R08572, EC 2.7.1.165). Catalysed by glycerate 2-kinase: GLYCTK (100346884).
  2-Phospho-D-glycerate <=> Phosphoenolpyruvate. 2-Phospho-D-glycerate <=> Phosphoenolpyruvate + H2O (R00658, EC 4.2.1.11). Catalysed by enolase 1/2/3: ENO3 (100008769), ENO2 (100348989), ENO4 (100350280), ENO1 (100352426).
  5-Carboxy-2-pentenoyl-CoA <=> (3S)-3-Hydroxyadipyl-CoA. 5-Carboxy-2-pentenoyl-CoA + H2O <=> (3S)-3-Hydroxyadipyl-CoA (R06942, EC 4.2.1.17). Catalysed by enoyl-CoA hydratase: ECHS1; enoyl-CoA hydratase / 3-hydroxyacyl-CoA dehydrogenase / 3,2-trans-enoyl-CoA isomerase: EHHADH; enoyl-CoA hydratase / long-chain 3-hydroxyacyl-CoA dehydrogenase: HADHA.
  (3S)-3-Hydroxyadipyl-CoA <=> 3-Oxoadipyl-CoA. (3S)-3-Hydroxyadipyl-CoA + NAD+ <=> 3-Oxoadipyl-CoA + NADH + H+ (R06941, EC 1.1.1.35). Catalysed by 3-hydroxyacyl-CoA dehydrogenase: HADH; enoyl-CoA hydratase / 3-hydroxyacyl-CoA dehydrogenase / 3,2-trans-enoyl-CoA isomerase: EHHADH.
  Oxaloacetate <=> L-Aspartate. L-Aspartate + 2-Oxoglutarate <=> Oxaloacetate + L-Glutamate (R00355, EC 2.6.1.1). Catalysed by aspartate aminotransferase, cytoplasmic: GOT1L1 (100339345), GOT1 (100340431); aspartate aminotransferase, mitochondrial: GOT2 (100348732).
  Pyruvate <=> L-Alanine. L-Alanine + 2-Oxoglutarate <=> Pyruvate + L-Glutamate (R00258, EC 2.6.1.2). Catalysed by alanine transaminase: GPT2 (100352457), GPT (127485567).
  Acetate <=> Acetyl-CoA. ATP + Acetate + CoA <=> AMP + Diphosphate + Acetyl-CoA (R00235, EC 6.2.1.1). Catalysed by acetyl-CoA synthetase: ACSS1 (100343172), ACSS2 (100346003).
  Formate + Tetrahydrofolate <=> 10-Formyltetrahydrofolate. Tetrahydrofolate + Formate + ATP <=> ADP + Orthophosphate + 10-Formyltetrahydrofolate (R00943, EC 6.3.4.3). Catalysed by methylenetetrahydrofolate dehydrogenase (NADP+) / methenyltetrahydrofolate cyclohydrolase / formyltetrahydrofolate synthetase: MTHFD1 (100347271).
  10-Formyltetrahydrofolate <=> 5,10-Methenyltetrahydrofolate. 5,10-Methenyltetrahydrofolate + H2O <=> 10-Formyltetrahydrofolate + H+ (R01655, EC 3.5.4.9). Catalysed by methylenetetrahydrofolate dehydrogenase (NADP+) / methenyltetrahydrofolate cyclohydrolase / formyltetrahydrofolate synthetase: MTHFD1.
  5,10-Methenyltetrahydrofolate <=> 5,10-Methylenetetrahydrofolate. 5,10-Methylenetetrahydrofolate + NADP+ <=> 5,10-Methenyltetrahydrofolate + NADPH (R01220, EC 1.5.1.5). Catalysed by methylenetetrahydrofolate dehydrogenase (NADP+) / methenyltetrahydrofolate cyclohydrolase / formyltetrahydrofolate synthetase: MTHFD1.
  (2R)-3-Sulfolactate <=> 3-Sulfopyruvate. (2R)-3-Sulfolactate + NAD+ <=> 3-Sulfopyruvate + NADH + H+ (R07136, EC 1.1.1.37). Catalysed by malate dehydrogenase: MDH1; malate dehydrogenase: MDH2.
  3-Oxopropanoate <=> Acetyl-CoA. 3-Oxopropanoate + CoA + NAD+ <=> Acetyl-CoA + CO2 + NADH + H+ (R00705, EC 1.2.1.18, 1.2.1.27). Catalysed by malonate-semialdehyde dehydrogenase (acetylating) / methylmalonate-semialdehyde dehydrogenase: ALDH6A1 (100341559).
  3-Oxopropanoate <=> Acetyl-CoA. 3-Oxopropanoate + CoA + NADP+ <=> Acetyl-CoA + CO2 + NADPH + H+ (R00706, EC 1.2.1.18). Catalysed by malonate-semialdehyde dehydrogenase (acetylating) / methylmalonate-semialdehyde dehydrogenase: ALDH6A1.
  Glycerone <=> Glycerone phosphate. ATP + Glycerone <=> ADP + Glycerone phosphate (R01011, EC 2.7.1.29). Catalysed by triose/dihydroxyacetone kinase / FAD-AMP lyase (cyclizing): TKFC (100344187).
  D-Fructose 6-phosphate <=> D-Fructose 1,6-bisphosphate. ATP + D-Fructose 6-phosphate <=> ADP + D-Fructose 1,6-bisphosphate (R00756, EC 2.7.1.11). Catalysed by 6-phosphofructokinase 1: PFKP (100009526), PFKM (100345647), PFKL (103347367).
  (S)-Malate <=> Pyruvate + CO2. (S)-Malate + NADP+ <=> Pyruvate + CO2 + NADPH + H+ (R00216, EC 1.1.1.40). Catalysed by malate dehydrogenase (oxaloacetate-decarboxylating)(NADP+): ME3 (100342604), ME1 (100355457).
  Sulfate <=> Adenylyl sulfate. ATP + Sulfate <=> Diphosphate + Adenylyl sulfate (R00529, EC 2.7.7.4). Catalysed by 3'-phosphoadenosine 5'-phosphosulfate synthase: PAPSS1 (100008947), PAPSS2 (100008948).
  Adenylyl sulfate <=> 3'-Phosphoadenylyl sulfate. ATP + Adenylyl sulfate <=> ADP + 3'-Phosphoadenylyl sulfate (R00509, EC 2.7.1.25). Catalysed by 3'-phosphoadenosine 5'-phosphosulfate synthase: PAPSS1, PAPSS2.
  Acetaldehyde <=> Acetate. Acetaldehyde + NAD+ + H2O <=> Acetate + NADH + H+ (R00710, EC 1.2.1.3). Catalysed by aldehyde dehydrogenase (NAD+): ALDH2 (100338523), ALDH3A2 (100338784), ALDH16A1 (100339794), ALDH1B1 (100349628), 127486773; aldehyde dehydrogenase family 9 member A1: ALDH9A1 (100354540); aldehyde dehydrogenase family 7 member A1: ALDH7A1 (100344302).
  Acetaldehyde <=> Acetate. Acetaldehyde + NADP+ + H2O <=> Acetate + NADPH + H+ (R00711, EC 1.2.1.5). Catalysed by aldehyde dehydrogenase (NAD(P)+): ALDH3B1 (103346087), 127486711.
  Ethylene oxide <=> Ethylene glycol. Ethylene oxide + H2O <=> Ethylene glycol (R05842, EC 3.3.2.10). Catalysed by soluble epoxide hydrolase / lipid-phosphate phosphatase: EPHX2 (100350230).
  Glycolate <=> Glyoxylate. Glycolate + NADP+ <=> Glyoxylate + NADPH + H+ (R00465, EC 1.1.1.79). Catalysed by glyoxylate/hydroxypyruvate reductase: GRHPR.
  Glycolate <=> Glyoxylate. Glycolate + Oxygen <=> Glyoxylate + Hydrogen peroxide (R00475, EC 1.1.3.15). Catalysed by (S)-2-hydroxy-acid oxidase: HAO1 (100342279), HAO2 (100344834).
  Succinate <=> Succinyl-CoA. ITP + Succinate + CoA <=> IDP + Orthophosphate + Succinyl-CoA (R00727, EC 6.2.1.4). Catalysed by succinyl-CoA synthetase alpha subunit: SUCLG1 (100351138); succinyl-CoA synthetase beta subunit: SUCLG2 (100341093), SUCLA2 (100356400).
  Fumarate + Acetoacetate <=> 4-Fumarylacetoacetate. Acetoacetate + Fumarate <=> 4-Fumarylacetoacetate + H2O (R01364, EC 3.7.1.2). Catalysed by fumarylacetoacetase: FAH (100350127).
  Pyruvate <=> Phosphoenolpyruvate. ATP + Pyruvate <=> ADP + Phosphoenolpyruvate (R00200, EC 2.7.1.40). Catalysed by pyruvate kinase: PKM (100008676).
  Pyruvate <=> Acetyl-CoA. Pyruvate + CoA + NAD+ <=> Acetyl-CoA + CO2 + NADH + H+ (R00209, EC 1.2.1.104). Catalysed by pyruvate dehydrogenase E1 component subunit alpha: PDHA2 (100350273), PDHA1 (100357349); pyruvate dehydrogenase E1 component subunit beta: PDHB (100356560); dihydrolipoyl dehydrogenase: DLD (100345929), 100358789; pyruvate dehydrogenase E2 component (dihydrolipoyllysine-residue acetyltransferase): DLAT (100349212).
  Succinate semialdehyde <=> Succinate. Succinate semialdehyde + NAD+ + H2O <=> Succinate + NADH + H+ (R00713, EC 1.2.1.24). Catalysed by succinate-semialdehyde dehydrogenase: ALDH5A1 (100351836), 127486533.
  Oxaloacetate <=> Phosphoenolpyruvate. GTP + Oxaloacetate <=> GDP + Phosphoenolpyruvate + CO2 (R00431, EC 4.1.1.32). Catalysed by phosphoenolpyruvate carboxykinase (GTP): PCK2 (100144341), PCK1 (100355682).
  Oxaloacetate <=> Phosphoenolpyruvate. ITP + Oxaloacetate <=> IDP + Phosphoenolpyruvate + CO2 (R00726, EC 4.1.1.32). Catalysed by phosphoenolpyruvate carboxykinase (GTP): PCK2, PCK1.
  L-Glutamate <=> 2-Oxoglutarate. L-Glutamate + NAD+ + H2O <=> 2-Oxoglutarate + Ammonia + NADH + H+ (R00243, EC 1.4.1.3). Catalysed by glutamate dehydrogenase (NAD(P)+): GLUD1.
